superpathway of phospholipid biosynthesis I (bacteria) in Alteromonas macleodii
Subsystem of MIT1002_MajorityRule_SEED_model (C-CoMP-STC/GEM-mit1002), a genome-scale metabolic model of Alteromonas macleodii. It holds 3 reactions and 2 genes.
The model file names no subsystems; reactions are grouped by the subsystem or pathway that their identifiers have in BiGG, VMH, KEGG or MetaCyc, so a group may be only a fragment of its pathway.

1. acyl CoA sn glycerol 3 phosphate 1 O acyltransferase, EC 2.3.1.15
   Glycerol-3-phosphate + strcoa → CoA + 1-octadecanoyl-sn-glycerol 3-phosphate  (cytosol_0)
   Genes: MIT1002_04039 or MIT1002_00740

2. acyl ACP sn glycerol 3 phosphate 1 O acyltransferase, EC 2.3.1.15
   Glycerol-3-phosphate + Acyl-[acyl-carrier protein] ⇌ ACP + ACYL-SN-GLYCEROL-3P  (cytosol_0)
   Genes: MIT1002_00740

3. acyl CoA sn glycerol 3 phosphate 1 O acyltransferase, EC 2.3.1.15
   Glycerol-3-phosphate + Fatty Acyl CoA → CoA + ACYL-SN-GLYCEROL-3P  (cytosol_0)
   Genes: MIT1002_00740